2702.514 (emmamglass/bacterialvaginosis_interactions): Pentose and glucuronate interconversions
Organism: Gardnerella vaginalis
7 reactions and 7 genes.
The model file names no subsystems; reactions are grouped by the subsystem or pathway that their identifiers have in BiGG, VMH, KEGG or MetaCyc, so a group may be only a fragment of its pathway.
The model names genes by KEGG entries, such as gvh:HMPREF9231_0746. These are probably homologs, not this organism's own genes.

1. GALU (rxn38117_c), EC 2.7.7.9
   UTP + Glucose-1-phosphate <=> PPi + UDP-glucose  (cytosol)
   Genes: gvh:HMPREF9231_0746

2. L-Arabinose aldose-ketose-isomerase (rxn15245_c), EC 5.3.1.4
   alpha-L-Arabinose <=> L-Ribulose  (cytosol)
   Genes: gvh:HMPREF9231_1181

3. ATP:L-ribulose 5-phosphotransferase (rxn01763_c), EC 2.7.1.16
   ATP + L-Ribulose <=> L-ribulose-5-phosphate + ADP + H+  (cytosol)
   Genes: lpl:lp_3556

4. L-ribulose-5-phosphate 4-epimerase (rxn04082_c), EC 5.1.3.4
   L-ribulose-5-phosphate <=> D-Xylulose5-phosphate  (cytosol)
   Genes: gvg:HMPREF0421_20373

5. Xylulokinase (rxn32122_c), EC 2.7.1.17
   D-Lyxulose + ATP <=> ADP + H+ + D-Xylulose5-phosphate  (cytosol)
   Genes: gvg:HMPREF0421_21244

6. 2-Dehydro-3-Deoxy-D-Pentonate Glycolaldehyde-Lyase (Pyruvate-Forming) (rxn01306_c), EC 4.1.2.28
   2-Dehydro-3-deoxy-D-xylonate <=> Pyruvate + Glycolaldehyde  (cytosol)
   Genes: est:DN752_12410 or gvg:HMPREF0421_20691

7. ATP:D-ribulose 5-phosphotransferase (rxn15219_c), EC 2.7.1.16
   alpha-D-Ribulose + ATP <=> ADP + H+ + D-Ribulose5-phosphate  (cytosol)
   Genes: lpl:lp_3556

Genes: gvh:HMPREF9231_0746, gvh:HMPREF9231_1181, est:DN752_12410, gvg:HMPREF0421_20691, lpl:lp_3556, gvg:HMPREF0421_21244, gvg:HMPREF0421_20373